AGORA2 Klebsiella pneumoniae PR04: Tetrahydrobiopterin metabolism
Organism: Klebsiella pneumoniae PR04
3 reactions and 2 genes.
Reactions are grouped by the subsystem they have in other AGORA2 strains.

- 6,7-dihydrobiopterin + H+ + NADH => NAD+ + 5,6,7,8-tetrahydrobiopterin in the cytoplasm. 6, 7-Dihydropteridine Reductase (EC 1.5.1.34), encoded by G421_RS26410.
- GTP + H2O => 7,8-dihydroneopterin 3-triphosphate(4-) + Formate + H+ in the cytoplasm. GTP Cyclohydrolase I (EC 3.5.4.16), encoded by 1279040.3.1382_1.peg.
- 6,7-dihydrobiopterin + H+ + NADPH => NADP+ + 5,6,7,8-tetrahydrobiopterin in the cytoplasm. NADPH:6, 7-Dihydropteridine Oxidoreductase Ec:1.5.1.34, encoded by G421_RS26410.